Synthesis and degradation of ketone bodies in Saccharomyces cerevisiae S288C
Subsystem of The Consensus Genome-Scale Metabolic Model of Yeast (SystemsBioinformatics/pub-data), a genome-scale metabolic model of Saccharomyces cerevisiae S288C. It holds 4 reactions and 2 genes.

1. acetyl-CoA C-acetyltransferase, EC 2.3.1.9
   2 acetyl-CoA <=> acetoacetyl-CoA + coenzyme A  (cytoplasm)
   Genes: ERG10

2. hydroxymethylglutaryl CoA synthase, EC 2.3.3.10
   acetoacetyl-CoA + acetyl-CoA + H2O => 3-hydroxy-3-methylglutaryl-CoA + coenzyme A + H+  (cytoplasm)
   Genes: ERG13
   Note: NOTES: alternative MetaNetX ID MNXR100660 (PR #220)

3. acetyl-CoA C-acetyltransferase, EC 2.3.1.9
   2 acetyl-CoA <=> acetoacetyl-CoA + coenzyme A  (mitochondrion)
   Genes: ERG10

4. hydroxymethylglutaryl CoA synthase, EC 2.3.3.10
   acetoacetyl-CoA + acetyl-CoA + H2O => 3-hydroxy-3-methylglutaryl-CoA + coenzyme A + H+  (mitochondrion)
   Genes: ERG13

Genes: ERG10, ERG13